A KEGG organism pathway
Organism: Bradyrhizobium sp. 62B (Prokaryotes > Bacteria > Alphaproteobacteria > Bradyrhizobium)
Genes are placed on KEGG's reference pathway by orthology. The organism may not use every step.
Only part of this genome's gene assignments is listed here.

Interactions and regulation (reference wiring, genes placed by orthology)
  ML401_22025 [acrA] binds ML401_01455 [acrB].
  lpxA activates KDO2-lipid A.

Genes
  lpxA (ML401_14790): UDP-N-acetylglucosamine acyltransferase [K00677; EC 2.3.1.129]
  ML401_22025: efflux RND transporter periplasmic adaptor subunit [K03585]
  ML401_01455: efflux RND transporter permease subunit [K18138]
  ML401_27370: L,D-transpeptidase [K19236]

Name of this pathway: Cationic antimicrobial peptide (CAMP) resistance - Bradyrhizobium sp. 62B
KEGG pathway bray01503
Class: Human Diseases > Drug resistance: antimicrobial
